AGORA2 Acinetobacter baumannii ABNIH5: Pyrimidine catabolism
Organism: Acinetobacter baumannii ABNIH5
8 reactions and 7 genes.

reaction | equation | compartment | EC | gene rule | PMID
DUTPDP: DUTP Diphosphatase | dUTP + Water => dUMP + proton + Diphosphate | cytosol | 3.6.1.-, 3.6.1.23, 3.6.1.9 | Acinetobacter_baumannii_ABNIH5__.RAST.CDS.53 or Acinetobacter_baumannii_ABNIH5__.RAST.CDS.52 or Acinetobacter_baumannii_ABNIH5__.RAST.CDS.3524 | -
NTD1: 5-Nucleotidase (dUMP) | dUMP + Water => Deoxyuridine + hydrogenphosphate | cytosol | 3.1.3.5, 3.1.3.89 | Acinetobacter_baumannii_ABNIH5__.RAST.CDS.397 or (Acinetobacter_baumannii_ABNIH5__.RAST.CDS.3015 or Acinetobacter_baumannii_ABNIH5__.RAST.CDS.2708) | -
NTD3: 5-Nucleotidase (dCMP) | dCMP + Water => Deoxycytidine + hydrogenphosphate | cytosol | 3.1.3.5, 3.1.3.89 | Acinetobacter_baumannii_ABNIH5__.RAST.CDS.397 | -
NTD4: 5-Nucleotidase (CMP) | CMP + Water => Cytidine + hydrogenphosphate | cytosol | 3.1.3.5, 3.1.3.91 | Acinetobacter_baumannii_ABNIH5__.RAST.CDS.397 | -
PYNP1r: pyrimidine nucleoside phosphorylase cytosine | cytosine + alpha-D-Ribose 1-phosphate <=> Cytidine + hydrogenphosphate | cytosol | 2.4.2.2 | - | -
NTD5: 5-Nucleotidase (dTMP) | dTMP + Water => hydrogenphosphate + Thymidine | cytosol | 3.1.3.35, 3.1.3.5, 3.1.3.89 | Acinetobacter_baumannii_ABNIH5__.RAST.CDS.397 | -
UP4GH: P1,P4-Bis(5-nucleosyl)-tetraphosphate nucleotidohydrolase | Water + P1,P4-Bis(5-uridyl) tetraphosphate; UppppU <=> 2 proton + UMP + UTP | cytosol | 3.6.1.17 | Acinetobacter_baumannii_ABNIH5__.RAST.CDS.551 | -
NTD2: 5-Nucleotidase (UMP) | Water + UMP => hydrogenphosphate + Uridine | cytosol | 3.1.3.5 | Acinetobacter_baumannii_ABNIH5__.RAST.CDS.397 | -